A KEGG organism pathway
Organism: Kribbella qitaiheensis (Prokaryotes > Bacteria > Actinomycetota > Kribbella) (part 2 of 8)
Genes are placed on KEGG's reference pathway by orthology. The organism may not use every step.

Reaction sequence 13
6) Hypoxanthine <=> Xanthine. Hypoxanthine + NAD+ + H2O <=> Xanthine + NADH + H+ (R01768, EC 1.17.1.4). Catalysed by xanthine dehydrogenase small subunit: F1D05_01440; xanthine dehydrogenase large subunit: xdhB (F1D05_01435).
7) Xanthine <=> Urate. Xanthine + NAD+ + H2O <=> Urate + NADH + H+ (R02103, EC 1.17.1.4). Catalysed by xanthine dehydrogenase small subunit: F1D05_01440; xanthine dehydrogenase large subunit: xdhB.

Reaction sequence 14
1) IMP <=> Xanthosine 5'-phosphate. IMP + NAD+ + H2O <=> Xanthosine 5'-phosphate + NADH + H+ (R01130, EC 1.1.1.205). Catalysed by IMP dehydrogenase: F1D05_14760, guaB (F1D05_14775).
2) Xanthosine 5'-phosphate <=> GMP. ATP + Xanthosine 5'-phosphate + Ammonia <=> AMP + Diphosphate + GMP (R01230, EC 6.3.5.2). Catalysed by GMP synthase (glutamine-hydrolysing): guaA (F1D05_14695). Alternatively: ATP + Xanthosine 5'-phosphate + L-Glutamine + H2O <=> AMP + Diphosphate + GMP + L-Glutamate (R01231, EC 6.3.5.2). Catalysed by GMP synthase (glutamine-hydrolysing): guaA.
3) GMP <=> GDP. ATP + GMP <=> ADP + GDP (R00332, EC 2.7.4.8). Catalysed by guanylate kinase: F1D05_00740.
4) GDP <=> GTP. ATP + GDP <=> ADP + GTP (R00330, EC 2.7.4.6). Catalysed by nucleoside-diphosphate kinase: F1D05_31340.

Reaction sequence 15
1) UMP <=> UDP. ATP + UMP <=> ADP + UDP (R00158, EC 2.7.4.22). Catalysed by uridylate kinase: F1D05_06010.
2) UDP <=> UTP. ATP + UDP <=> ADP + UTP (R00156, EC 2.7.4.6). Catalysed by nucleoside-diphosphate kinase: F1D05_31340.
3) UTP <=> CTP. ATP + UTP + Ammonia <=> ADP + Orthophosphate + CTP (R00571, EC 6.3.4.2). Catalysed by CTP synthase: F1D05_08130. Alternatively: ATP + UTP + L-Glutamine + H2O <=> ADP + Orthophosphate + CTP + L-Glutamate (R00573, EC 6.3.4.2). Catalysed by CTP synthase: F1D05_08130.
4) CTP <=> CDP. ATP + CDP <=> ADP + CTP (R00570, EC 2.7.4.6). Catalysed by nucleoside-diphosphate kinase: F1D05_31340.

Reaction sequence 16
1) D-Glucuronate <=> D-Fructuronate (R01482, EC 5.3.1.12). Catalysed by glucuronate isomerase: uxaC (F1D05_34130).
2) D-Fructuronate <=> D-Mannonate. D-Mannonate + NAD+ <=> D-Fructuronate + NADH + H+ (R02454, EC 1.1.1.57). Catalysed by fructuronate reductase: F1D05_34175.
3) D-Mannonate <=> 2-Dehydro-3-deoxy-D-gluconate. D-Mannonate <=> 2-Dehydro-3-deoxy-D-gluconate + H2O (R05606, EC 4.2.1.8). Catalysed by mannonate dehydratase: F1D05_04515, F1D05_34160.
4) 2-Dehydro-3-deoxy-D-gluconate <=> 2-Dehydro-3-deoxy-6-phospho-D-gluconate. ATP + 2-Dehydro-3-deoxy-D-gluconate <=> ADP + 2-Dehydro-3-deoxy-6-phospho-D-gluconate (R01541, EC 2.7.1.45). Catalysed by 2-dehydro-3-deoxygluconokinase: F1D05_09345, F1D05_15460, F1D05_34165.
5) 2-Dehydro-3-deoxy-6-phospho-D-gluconate <=> Pyruvate + D-Glyceraldehyde 3-phosphate. 2-Dehydro-3-deoxy-6-phospho-D-gluconate <=> D-Glyceraldehyde 3-phosphate + Pyruvate (R05605, EC 4.1.2.14). Catalysed by 2-dehydro-3-deoxyphosphogluconate aldolase / (4S)-4-hydroxy-2-oxoglutarate aldolase: F1D05_09340, F1D05_15475.

Reaction sequence 17
1) beta-D-Glucose 6-phosphate <=> D-Glucono-1,5-lactone 6-phosphate. beta-D-Glucose 6-phosphate + NADP+ <=> D-Glucono-1,5-lactone 6-phosphate + NADPH + H+ (R02736, EC 1.1.1.363, 1.1.1.49). Catalysed by glucose-6-phosphate 1-dehydrogenase: F1D05_03355. Alternatively: beta-D-Glucose 6-phosphate + NAD+ <=> D-Glucono-1,5-lactone 6-phosphate + NADH + H+ (R10907, EC 1.1.1.363). Catalysed by glucose-6-phosphate 1-dehydrogenase: F1D05_03355.
2) D-Glucono-1,5-lactone 6-phosphate <=> 6-Phospho-D-gluconate. D-Glucono-1,5-lactone 6-phosphate + H2O <=> 6-Phospho-D-gluconate (R02035, EC 3.1.1.31). Catalysed by 6-phosphogluconolactonase: F1D05_15815, F1D05_32875.
3) 6-Phospho-D-gluconate <=> D-Ribulose 5-phosphate. 6-Phospho-D-gluconate + NADP+ <=> D-Ribulose 5-phosphate + CO2 + NADPH + H+ (R01528, EC 1.1.1.44). Catalysed by 6-phosphogluconate dehydrogenase: gnd (F1D05_20615), gndA (F1D05_29150). Alternatively: 6-Phospho-D-gluconate + NAD+ <=> D-Ribulose 5-phosphate + CO2 + NADH + H+ (R10221, EC 1.1.1.343). Catalysed by 6-phosphogluconate dehydrogenase: gnd, gndA.

Reaction sequence 18
1) Pantothenate <=> D-4'-Phosphopantothenate. ATP + Pantothenate <=> ADP + D-4'-Phosphopantothenate (R03018, EC 2.7.1.33). Catalysed by type I pantothenate kinase: F1D05_14890.
2) D-4'-Phosphopantothenate <=> (R)-4'-Phosphopantothenoyl-L-cysteine. CTP + D-4'-Phosphopantothenate + L-Cysteine <=> CMP + Diphosphate + (R)-4'-Phosphopantothenoyl-L-cysteine (R04231, EC 6.3.2.5). Catalysed by phosphopantothenoylcysteine decarboxylase / phosphopantothenate---cysteine ligase: coaBC (F1D05_00750).
3) (R)-4'-Phosphopantothenoyl-L-cysteine <=> Pantetheine 4'-phosphate. (R)-4'-Phosphopantothenoyl-L-cysteine <=> Pantetheine 4'-phosphate + CO2 (R03269, EC 4.1.1.36). Catalysed by phosphopantothenoylcysteine decarboxylase / phosphopantothenate---cysteine ligase: coaBC.
4) Pantetheine 4'-phosphate <=> Dephospho-CoA. ATP + Pantetheine 4'-phosphate <=> Diphosphate + Dephospho-CoA (R03035, EC 2.7.7.3). Catalysed by pantetheine-phosphate adenylyltransferase: coaD (F1D05_06390).
5) Dephospho-CoA <=> CoA. ATP + Dephospho-CoA <=> ADP + CoA (R00130, EC 2.7.1.24). Catalysed by dephospho-CoA kinase: F1D05_36040.

Reaction sequence 19
1) Pimeloyl-[acyl-carrier protein] <=> 8-Amino-7-oxononanoate. Pimeloyl-[acyl-carrier protein] + L-Alanine <=> 8-Amino-7-oxononanoate + Acyl-carrier protein + CO2 (R10124, EC 2.3.1.47). Catalysed by 8-amino-7-oxononanoate synthase: F1D05_14710.
2) New starting compound: Pimeloyl-CoA <=> 8-Amino-7-oxononanoate. Pimeloyl-CoA + L-Alanine <=> 8-Amino-7-oxononanoate + CoA + CO2 (R03210, EC 2.3.1.47). Catalysed by 8-amino-7-oxononanoate synthase: F1D05_14710.
3) 8-Amino-7-oxononanoate <=> 7,8-Diaminononanoate. S-Adenosyl-L-methionine + 8-Amino-7-oxononanoate <=> S-Adenosyl-4-methylthio-2-oxobutanoate + 7,8-Diaminononanoate (R03231, EC 2.6.1.62). Catalysed by adenosylmethionine---8-amino-7-oxononanoate aminotransferase: bioA (F1D05_14715).
4) 7,8-Diaminononanoate <=> Dethiobiotin. ATP + 7,8-Diaminononanoate + CO2 <=> ADP + Orthophosphate + Dethiobiotin (R03182, EC 6.3.3.3). Catalysed by dethiobiotin synthetase: bioD (F1D05_14705).
5) Dethiobiotin <=> Biotin. Dethiobiotin + Sulfur donor + 2 S-Adenosyl-L-methionine + 2 e- + 2 H+ <=> Biotin + 2 L-Methionine + 2 5'-Deoxyadenosine (R01078, EC 2.8.1.6). Catalysed by biotin synthase: bioB (F1D05_14725).

Reaction sequence 20
1) 3-Methyl-2-oxobutanoic acid + Acetyl-CoA <=> alpha-Isopropylmalate. alpha-Isopropylmalate + CoA <=> Acetyl-CoA + 3-Methyl-2-oxobutanoic acid + H2O (R01213, EC 2.3.3.13). Catalysed by 2-isopropylmalate synthase: F1D05_06690, leuA (F1D05_32145).
2) alpha-Isopropylmalate => (2R,3S)-3-Isopropylmalate. alpha-Isopropylmalate <=> 2-Isopropylmaleate + H2O (R03968, EC 4.2.1.33). Catalysed by 3-isopropylmalate/(R)-2-methylmalate dehydratase large subunit: leuC (F1D05_06600); 3-isopropylmalate/(R)-2-methylmalate dehydratase small subunit: leuD (F1D05_06595). Then: (2R,3S)-3-Isopropylmalate <=> 2-Isopropylmaleate + H2O (R04001, EC 4.2.1.33). Catalysed by 3-isopropylmalate/(R)-2-methylmalate dehydratase large subunit: leuC; 3-isopropylmalate/(R)-2-methylmalate dehydratase small subunit: leuD.
3) (2R,3S)-3-Isopropylmalate <=> 4-Methyl-2-oxopentanoate. (2R,3S)-3-Isopropylmalate + NAD+ <=> (2S)-2-Isopropyl-3-oxosuccinate + NADH + H+ (R04426, EC 1.1.1.85). Catalysed by 3-isopropylmalate dehydrogenase: F1D05_06750. Then: 4-Methyl-2-oxopentanoate + CO2 <=> (2S)-2-Isopropyl-3-oxosuccinate (R01652). Non-enzymatic.

Reaction sequence 21 (genes listed for only part of it)
1) Acetyl-CoA <=> Malonyl-CoA. ATP + Acetyl-CoA + HCO3- <=> ADP + Orthophosphate + Malonyl-CoA (R00742, EC 6.4.1.2). Catalysed by acetyl-CoA carboxylase biotin carboxyl carrier protein: F1D05_11610; acetyl-CoA/propionyl-CoA/long-chain acyl-CoA carboxylase, biotin carboxylase, biotin carboxyl carrier protein: F1D05_26925; acetyl-CoA/propionyl-CoA carboxylase carboxyl transferase subunit: F1D05_32935.
2) Malonyl-CoA <=> Malonyl-[acyl-carrier protein]. Malonyl-CoA + Acyl-carrier protein <=> CoA + Malonyl-[acyl-carrier protein] (R01626, EC 2.3.1.39). Catalysed by [acyl-carrier-protein] S-malonyltransferase: F1D05_32955, F1D05_33060.
3) From the substrate of step 1: Acetyl-CoA <=> Acetyl-[acyl-carrier protein]. Reaction R01624. No gene is listed for this step.
4) Acetyl-[acyl-carrier protein] + Malonyl-[acyl-carrier protein] <=> Acetoacetyl-[acp]. Acetyl-[acyl-carrier protein] + Malonyl-[acyl-carrier protein] <=> Acetoacetyl-[acp] + CO2 + Acyl-carrier protein (R04355, EC 2.3.1.179). Catalysed by 3-oxoacyl-[acyl-carrier-protein] synthase II: F1D05_15010, F1D05_15025.
* Alternative to steps 3-4: Acetyl-CoA + Malonyl-[acyl-carrier protein] <=> Acetoacetyl-[acp]. Acetyl-CoA + Malonyl-[acyl-carrier protein] <=> Acetoacetyl-[acp] + CoA + CO2 (R10707, EC 2.3.1.180). Catalysed by 3-oxoacyl-[acyl-carrier-protein] synthase III: F1D05_16875, F1D05_32950.

Reaction sequence 22
1) Octanoyl-[acp] <=> [Lipoyl-carrier protein E2]-N6-octanoyl-L-lysine. Octanoyl-[acp] + Lipoyl-carrier protein E2 <=> [Lipoyl-carrier protein E2]-N6-octanoyl-L-lysine + Acyl-carrier protein (R12427, EC 2.3.1.181). Catalysed by lipoyl(octanoyl) transferase: lipB (F1D05_33840).
2) [Lipoyl-carrier protein E2]-N6-octanoyl-L-lysine <=> Enzyme N6-(dihydrolipoyl)lysine. [Lipoyl-carrier protein E2]-N6-octanoyl-L-lysine + [Fe-S] cluster scaffold protein carrying a [4Fe-4S]2+ cluster + 2 S-Adenosyl-L-methionine + 2 Reduced [2Fe-2S] ferredoxin + 8 H+ <=> Enzyme N6-(dihydrolipoyl)lysine + [Fe-S] cluster scaffold protein + 2 Hydrogen sulfide + 4 Fe2+ + 2 L-Methionine + 2 5'-Deoxyadenosine + 2 Oxidized [2Fe-2S] ferredoxin (R12423, EC 2.8.1.8). Catalysed by lipoyl synthase: lipA (F1D05_33805).
3) From the substrate of step 1: Octanoyl-[acp] <=> [Glycine cleavage system H]-N6-octanoyl-L-lysine. Octanoyl-[acp] + Glycine cleavage system H <=> [Glycine cleavage system H]-N6-octanoyl-L-lysine + Acyl-carrier protein (R12428, EC 2.3.1.181). Catalysed by lipoyl(octanoyl) transferase: lipB.
4) [Glycine cleavage system H]-N6-octanoyl-L-lysine <=> Dihydrolipoylprotein. [Glycine cleavage system H]-N6-octanoyl-L-lysine + [Fe-S] cluster scaffold protein carrying a [4Fe-4S]2+ cluster + 2 S-Adenosyl-L-methionine + 2 Reduced [2Fe-2S] ferredoxin + 8 H+ <=> Dihydrolipoylprotein + [Fe-S] cluster scaffold protein + 2 Hydrogen sulfide + 4 Fe2+ + 2 L-Methionine + 2 5'-Deoxyadenosine + 2 Oxidized [2Fe-2S] ferredoxin (R12424, EC 2.8.1.8). Catalysed by lipoyl synthase: lipA.

Reaction sequence 23
1) GMP <=> Guanosine. GMP + H2O <=> Guanosine + Orthophosphate (R01227, EC 3.1.3.5). Catalysed by 5'-nucleotidase: F1D05_24900; 5'-nucleotidase: F1D05_08565.
2) Guanosine <=> Guanine. Guanosine + Orthophosphate <=> Guanine + alpha-D-Ribose 1-phosphate (R02147, EC 2.4.2.1). Catalysed by purine-nucleoside phosphorylase: deoD; purine-nucleoside/S-methyl-5'-thioadenosine phosphorylase / adenosine deaminase: F1D05_34950.
3) Guanine <=> Xanthine. Guanine + H2O <=> Xanthine + Ammonia (R01676, EC 3.5.4.3). Catalysed by guanine deaminase: guaD (F1D05_01425).
4) Xanthine <=> Urate. Reaction R02103 (F1D05_01440, xdhB), as in step 7 of reaction sequence 13.

Reaction sequence 24
1) 3-Phospho-D-glycerate <=> 3-Phosphonooxypyruvate. 3-Phospho-D-glycerate + NAD+ <=> 3-Phosphonooxypyruvate + NADH + H+ (R01513, EC 1.1.1.95). Catalysed by D-3-phosphoglycerate dehydrogenase / 2-oxoglutarate reductase: F1D05_17940.
2) 3-Phosphonooxypyruvate <=> O-Phospho-L-serine. O-Phospho-L-serine + 2-Oxoglutarate <=> 3-Phosphonooxypyruvate + L-Glutamate (R04173, EC 2.6.1.52). Catalysed by phosphoserine aminotransferase: F1D05_14045.
3) O-Phospho-L-serine <=> L-Serine. O-Phospho-L-serine + H2O <=> L-Serine + Orthophosphate (R00582, EC 3.1.3.3). Catalysed by phosphoserine phosphatase: serB (F1D05_37130).

Reaction sequence 25
1) Dimethylallyl diphosphate + Isopentenyl diphosphate <=> Geranyl diphosphate. Dimethylallyl diphosphate + Isopentenyl diphosphate <=> Diphosphate + Geranyl diphosphate (R01658, EC 2.5.1.1). Catalysed by geranylgeranyl diphosphate synthase, type I: F1D05_34780.
2) Geranyl diphosphate + Isopentenyl diphosphate <=> trans,trans-Farnesyl diphosphate. Geranyl diphosphate + Isopentenyl diphosphate <=> Diphosphate + trans,trans-Farnesyl diphosphate (R02003, EC 2.5.1.10). Catalysed by geranylgeranyl diphosphate synthase, type I: F1D05_34780.
3) trans,trans-Farnesyl diphosphate + Isopentenyl diphosphate <=> Geranylgeranyl diphosphate. trans,trans-Farnesyl diphosphate + Isopentenyl diphosphate <=> Diphosphate + Geranylgeranyl diphosphate (R02061, EC 2.5.1.29). Catalysed by geranylgeranyl diphosphate synthase, type I: F1D05_34780.

Reaction sequence 26
1) alpha-D-Glucose <=> alpha-D-Glucose 6-phosphate. ATP + alpha-D-Glucose <=> ADP + alpha-D-Glucose 6-phosphate (R01786, EC 2.7.1.2). Catalysed by glucokinase: F1D05_13965, F1D05_30420, F1D05_34570.
2) alpha-D-Glucose 6-phosphate <=> D-Glucose 1-phosphate. D-Glucose 1-phosphate <=> alpha-D-Glucose 6-phosphate (R00959, EC 5.4.2.2). Catalysed by phosphoglucomutase: F1D05_37885.
3) D-Glucose 1-phosphate <=> UDP-glucose. UTP + D-Glucose 1-phosphate <=> Diphosphate + UDP-glucose (R00289, EC 2.7.7.9). Catalysed by UTP--glucose-1-phosphate uridylyltransferase: F1D05_13375.

Reaction sequence 27
1) D-Fructose 6-phosphate <=> D-Mannose 6-phosphate. D-Mannose 6-phosphate <=> D-Fructose 6-phosphate (R00772, EC 5.3.1.8). Catalysed by mannose-6-phosphate isomerase: manA (F1D05_27485).
2) D-Mannose 6-phosphate <=> D-Mannose 1-phosphate (R01818, EC 5.4.2.8). Catalysed by phosphomannomutase: F1D05_10445, F1D05_26775, F1D05_27470.
3) D-Mannose 1-phosphate <=> GDP-mannose. GTP + D-Mannose 1-phosphate <=> Diphosphate + GDP-mannose (R00885, EC 2.7.7.13). Catalysed by mannose-1-phosphate guanylyltransferase: F1D05_27390.

Reaction sequence 28
1) L-Serine + L-Homocysteine <=> L-Cystathionine. L-Serine + L-Homocysteine <=> L-Cystathionine + H2O (R01290, EC 4.2.1.22). Catalysed by cystathionine beta-synthase: F1D05_12590.
2) L-Cystathionine <=> L-Cysteine. L-Cystathionine + H2O <=> L-Cysteine + Ammonia + 2-Oxobutanoate (R01001, EC 4.4.1.1). Catalysed by cystathionine gamma-lyase: F1D05_05500.

Reaction sequence 29
1) Acetyl-CoA <=> Acetyl phosphate. Acetyl-CoA + Orthophosphate <=> CoA + Acetyl phosphate (R00230, EC 2.3.1.8). Catalysed by phosphate acetyltransferase: F1D05_02520.
2) Acetyl phosphate <=> Acetate. ATP + Acetate <=> ADP + Acetyl phosphate (R00315, EC 2.7.2.1). Catalysed by acetate kinase: F1D05_02525.

Reaction sequence 30 (genes listed for only part of it)
1) Acetyl-CoA <=> Pyruvate. 2 Reduced ferredoxin + Acetyl-CoA + CO2 + 2 H+ <=> 2 Oxidized ferredoxin + Pyruvate + CoA (R01196, EC 1.2.7.11). Catalysed by 2-oxoglutarate/2-oxoacid ferredoxin oxidoreductase subunit alpha: F1D05_16000; 2-oxoglutarate/2-oxoacid ferredoxin oxidoreductase subunit beta: F1D05_16005.
2) Pyruvate <=> Phosphoenolpyruvate. ATP + Pyruvate + H2O <=> AMP + Phosphoenolpyruvate + Orthophosphate (R00199, EC 2.7.9.2). Catalysed by pyruvate, water dikinase: F1D05_20300. Alternatively: ATP + Pyruvate + Orthophosphate <=> AMP + Phosphoenolpyruvate + Diphosphate (R00206, EC 2.7.9.1). Catalysed by pyruvate, orthophosphate dikinase: F1D05_32400.
3) Phosphoenolpyruvate <=> Oxaloacetate. Orthophosphate + Oxaloacetate <=> H2O + Phosphoenolpyruvate + CO2 (R00345, EC 4.1.1.31). Catalysed by phosphoenolpyruvate carboxylase: F1D05_27130.
4) Oxaloacetate <=> (S)-Malate. Reaction R00342 (F1D05_26230), as in step 10 of reaction sequence 2.
5) (S)-Malate <=> Fumarate. Reaction R01082 (F1D05_12195, F1D05_12205), as in step 9 of reaction sequence 2.
6) Fumarate <=> Succinate. Reaction R02164 (F1D05_11940, F1D05_26515, F1D05_11945, F1D05_26510, sdhC, F1D05_26520), as in step 8 of reaction sequence 2.
7) Succinate <=> Succinyl-CoA. Reaction R00405 (sucD, sucC), as in step 7 of reaction sequence 2.
8) Succinyl-CoA <=> 2-Oxoglutarate. Reaction R01197 (F1D05_16000, F1D05_16005), as in the alternative to steps 4-5 of reaction sequence 2.
9) 2-Oxoglutarate <=> Isocitrate. Reaction R00267 (F1D05_01550), as in step 3 of reaction sequence 2.
10) Isocitrate <=> cis-Aconitate. Reaction R01900 (acnA), as in step 2 of reaction sequence 2.
11) cis-Aconitate <=> Citrate. Reaction R01325 (acnA), as in step 2 of reaction sequence 2.
12) Citrate <=> (3S)-Citryl-CoA. Reaction R01322. No gene is listed for this step.
13) (3S)-Citryl-CoA <=> Oxaloacetate + Acetyl-CoA. Reaction R00354. No gene is listed for this step.

Reaction sequence 31 (genes listed for only part of it)
1) 5-Phospho-alpha-D-ribose 1-diphosphate + L-Glutamine <=> 5-Phosphoribosylamine. 5-Phosphoribosylamine + Diphosphate + L-Glutamate <=> L-Glutamine + 5-Phospho-alpha-D-ribose 1-diphosphate + H2O (R01072, EC 2.4.2.14). Catalysed by amidophosphoribosyltransferase: F1D05_23735.
2) 5-Phosphoribosylamine <=> 5'-Phosphoribosylglycinamide. ATP + 5-Phosphoribosylamine + Glycine <=> ADP + Orthophosphate + 5'-Phosphoribosylglycinamide (R04144, EC 6.3.4.13). Catalysed by phosphoribosylamine---glycine ligase: purD (F1D05_18210).
3) 5'-Phosphoribosylglycinamide <=> 5'-Phosphoribosyl-N-formylglycinamide. 10-Formyltetrahydrofolate + 5'-Phosphoribosylglycinamide <=> Tetrahydrofolate + 5'-Phosphoribosyl-N-formylglycinamide (R04325, EC 2.1.2.2). Catalysed by phosphoribosylglycinamide formyltransferase 1: F1D05_26140.
4) 5'-Phosphoribosyl-N-formylglycinamide <=> 2-(Formamido)-N1-(5'-phosphoribosyl)acetamidine. ATP + 5'-Phosphoribosyl-N-formylglycinamide + L-Glutamine + H2O <=> ADP + Orthophosphate + 2-(Formamido)-N1-(5'-phosphoribosyl)acetamidine + L-Glutamate (R04463, EC 6.3.5.3). Catalysed by phosphoribosylformylglycinamidine synthase subunit PurS: purS (F1D05_18110); phosphoribosylformylglycinamidine synthase subunit PurQ / glutaminase: purQ (F1D05_18105).
5) 2-(Formamido)-N1-(5'-phosphoribosyl)acetamidine <=> Aminoimidazole ribotide. ATP + 2-(Formamido)-N1-(5'-phosphoribosyl)acetamidine <=> ADP + Orthophosphate + Aminoimidazole ribotide (R04208, EC 6.3.3.1). Catalysed by phosphoribosylformylglycinamidine cyclo-ligase: F1D05_23740.
6) Aminoimidazole ribotide <=> 5-Carboxyamino-1-(5-phospho-D-ribosyl)imidazole. ATP + Aminoimidazole ribotide + HCO3- <=> ADP + Orthophosphate + 5-Carboxyamino-1-(5-phospho-D-ribosyl)imidazole (R07404, EC 6.3.4.18). Catalysed by 5-(carboxyamino)imidazole ribonucleotide synthase: F1D05_27155.
7) 5-Carboxyamino-1-(5-phospho-D-ribosyl)imidazole <=> 1-(5-Phospho-D-ribosyl)-5-amino-4-imidazolecarboxylate (R07405, EC 5.4.99.18). Catalysed by 5-(carboxyamino)imidazole ribonucleotide mutase: purE (F1D05_27160).
8) 1-(5-Phospho-D-ribosyl)-5-amino-4-imidazolecarboxylate <=> 1-(5'-Phosphoribosyl)-5-amino-4-(N-succinocarboxamide)-imidazole. ATP + 1-(5-Phospho-D-ribosyl)-5-amino-4-imidazolecarboxylate + L-Aspartate <=> ADP + Orthophosphate + 1-(5'-Phosphoribosyl)-5-amino-4-(N-succinocarboxamide)-imidazole (R04591, EC 6.3.2.6). Catalysed by phosphoribosylaminoimidazole-succinocarboxamide synthase: F1D05_18140.
9) 1-(5'-Phosphoribosyl)-5-amino-4-(N-succinocarboxamide)-imidazole <=> 1-(5'-Phosphoribosyl)-5-amino-4-imidazolecarboxamide. Reaction R04559. No gene is listed for this step.
10) 1-(5'-Phosphoribosyl)-5-amino-4-imidazolecarboxamide <=> 1-(5'-Phosphoribosyl)-5-formamido-4-imidazolecarboxamide. 10-Formyltetrahydrofolate + 1-(5'-Phosphoribosyl)-5-amino-4-imidazolecarboxamide <=> Tetrahydrofolate + 1-(5'-Phosphoribosyl)-5-formamido-4-imidazolecarboxamide (R04560, EC 2.1.2.3). Catalysed by phosphoribosylaminoimidazolecarboxamide formyltransferase / IMP cyclohydrolase: F1D05_06065.
11) 1-(5'-Phosphoribosyl)-5-formamido-4-imidazolecarboxamide <=> IMP. IMP + H2O <=> 1-(5'-Phosphoribosyl)-5-formamido-4-imidazolecarboxamide (R01127, EC 3.5.4.10). Catalysed by phosphoribosylaminoimidazolecarboxamide formyltransferase / IMP cyclohydrolase: F1D05_06065.

Reaction sequence 32 (genes listed for only part of it)
1) L-Glutamate <=> L-Glutamyl-tRNA(Glu). tRNA(Glu) + L-Glutamate + ATP <=> L-Glutamyl-tRNA(Glu) + Diphosphate + AMP (R05578, EC 6.1.1.17). Catalysed by glutamyl-tRNA synthetase: F1D05_06630.
2) L-Glutamyl-tRNA(Glu) <=> (S)-4-Amino-5-oxopentanoate. Reaction R04109 (F1D05_16600), as in step 1 of reaction sequence 6.
3) (S)-4-Amino-5-oxopentanoate <=> 5-Aminolevulinate. Reaction R02272 (hemL), as in step 2 of reaction sequence 6.
4) 5-Aminolevulinate <=> Porphobilinogen. Reaction R00036 (hemB), as in step 3 of reaction sequence 6.
5) Porphobilinogen <=> Hydroxymethylbilane. Reaction R00084 (hemC), as in step 4 of reaction sequence 6.
6) Hydroxymethylbilane <=> Uroporphyrinogen III. Reaction R03165 (F1D05_26980, F1D05_16590), as in step 5 of reaction sequence 6.
7) Uroporphyrinogen III <=> Coproporphyrinogen III. Reaction R03197 (hemE), as in step 6 of reaction sequence 6.
8) Coproporphyrinogen III <=> Protoporphyrinogen IX. Reaction R03220 or R06895. No gene is listed for this step.
9) Protoporphyrinogen IX <=> Protoporphyrin. Protoporphyrinogen IX + 3 Oxygen <=> Protoporphyrin + 3 Hydrogen peroxide (R03222, EC 1.3.3.4). Catalysed by protoporphyrinogen/coproporphyrinogen III oxidase: hemG. Alternatively: Protoporphyrinogen IX + 3 Quinone <=> Protoporphyrin + 3 Hydroquinone (R09489, EC 1.3.5.3). Catalysed by menaquinone-dependent protoporphyrinogen oxidase: F1D05_02505.
10) Protoporphyrin <=> Heme. Protoporphyrin + Fe2+ <=> Heme + 2 H+ (R00310, EC 4.98.1.1). Catalysed by protoporphyrin/coproporphyrin ferrochelatase: F1D05_36690.

Reaction sequence 33 (genes listed for only part of it)
1) beta-D-Glucose 6-phosphate <=> D-Glucono-1,5-lactone 6-phosphate. Reaction R02736 (F1D05_03355), as in step 1 of reaction sequence 17. Alternatively: Reaction R10907 (F1D05_03355), as in step 1 of reaction sequence 17.
2) D-Glucono-1,5-lactone 6-phosphate <=> 6-Phospho-D-gluconate. Reaction R02035 (F1D05_15815, F1D05_32875), as in step 2 of reaction sequence 17.
3) 6-Phospho-D-gluconate <=> D-Ribulose 5-phosphate. Reaction R01528 (gnd, gndA), as in step 3 of reaction sequence 17. Alternatively: Reaction R10221 (gnd, gndA), as in step 3 of reaction sequence 17.
4) D-Ribulose 5-phosphate <=> D-Xylulose 5-phosphate (R01529, EC 5.1.3.1). Catalysed by ribulose-phosphate 3-epimerase: rpe (F1D05_08570).
5) From the product of step 3: D-Ribulose 5-phosphate <=> D-Ribose 5-phosphate. D-Ribose 5-phosphate <=> D-Ribulose 5-phosphate (R01056, EC 5.3.1.6). Catalysed by ribose 5-phosphate isomerase B: F1D05_31180.
6) D-Ribose 5-phosphate + D-Xylulose 5-phosphate <=> Sedoheptulose 7-phosphate + D-Glyceraldehyde 3-phosphate. Reaction R01641. No gene is listed for this step.
7) Sedoheptulose 7-phosphate + D-Glyceraldehyde 3-phosphate <=> D-Erythrose 4-phosphate + D-Fructose 6-phosphate. Reaction R08575. No gene is listed for this step.
8) D-Erythrose 4-phosphate + D-Xylulose 5-phosphate <=> D-Fructose 6-phosphate + D-Glyceraldehyde 3-phosphate. Reaction R01067. No gene is listed for this step.
9) D-Fructose 6-phosphate <=> alpha-D-Glucose 6-phosphate. alpha-D-Glucose 6-phosphate <=> D-Fructose 6-phosphate (R13199, EC 5.3.1.9). Catalysed by glucose-6-phosphate isomerase: F1D05_03360.
10) alpha-D-Glucose 6-phosphate <=> beta-D-Glucose 6-phosphate (R02739, EC 5.3.1.9). Catalysed by glucose-6-phosphate isomerase: F1D05_03360.

Reaction sequence 34 (genes listed for only part of it)
1) alpha-D-Glucose <=> alpha-D-Glucose 6-phosphate. Reaction R01786 (F1D05_13965, F1D05_30420, F1D05_34570), as in step 1 of reaction sequence 26.
2) alpha-D-Glucose 6-phosphate <=> D-Fructose 6-phosphate. Reaction R13199 (F1D05_03360), as in step 9 of reaction sequence 33.
3) D-Fructose 6-phosphate <=> D-Fructose 1,6-bisphosphate. Reaction R00756 or R05805. No gene is listed for this step.
4) D-Fructose 1,6-bisphosphate <=> Glycerone phosphate + D-Glyceraldehyde 3-phosphate (R01068, EC 4.1.2.13). Catalysed by fructose-bisphosphate aldolase, class II: F1D05_13950, fbaA (F1D05_18410).
5) Glycerone phosphate <=> D-Glyceraldehyde 3-phosphate. D-Glyceraldehyde 3-phosphate <=> Glycerone phosphate (R01015, EC 5.3.1.1). Catalysed by triosephosphate isomerase (TIM): F1D05_03320.
6) D-Glyceraldehyde 3-phosphate <=> 3-Phospho-D-glyceroyl phosphate. D-Glyceraldehyde 3-phosphate + Orthophosphate + NAD+ <=> 3-Phospho-D-glyceroyl phosphate + NADH + H+ (R01061, EC 1.2.1.12). Catalysed by glyceraldehyde 3-phosphate dehydrogenase (phosphorylating): gap (F1D05_02405), gap (F1D05_03310).
7) 3-Phospho-D-glyceroyl phosphate <=> 3-Phospho-D-glycerate. Reaction R01512. No gene is listed for this step.
8) 3-Phospho-D-glycerate <=> 2-Phospho-D-glycerate. 2-Phospho-D-glycerate <=> 3-Phospho-D-glycerate (R01518, EC 5.4.2.11). Catalysed by 2,3-bisphosphoglycerate-dependent phosphoglycerate mutase: F1D05_25120; 2,3-bisphosphoglycerate-dependent phosphoglycerate mutase: F1D05_17765.
9) 2-Phospho-D-glycerate <=> Phosphoenolpyruvate. 2-Phospho-D-glycerate <=> Phosphoenolpyruvate + H2O (R00658, EC 4.2.1.11). Catalysed by enolase 1/2/3: F1D05_12720.
10) Phosphoenolpyruvate <=> Pyruvate. ATP + Pyruvate <=> ADP + Phosphoenolpyruvate (R00200, EC 2.7.1.40). Catalysed by pyruvate kinase: pyk (F1D05_35835).

Reaction sequence 35 (genes listed for only part of it)
1) Cob(II)yrinate a,c diamide <=> Adenosyl cobyrinate a,c diamide. 2 ATP + 2 Cob(II)yrinate a,c diamide + [Reduced NADPH---hemoprotein reductase] <=> 2 Triphosphate + 2 Adenosyl cobyrinate a,c diamide + [Oxidized NADPH---hemoprotein reductase] (R12184, EC 2.5.1.17). Catalysed by cob(I)alamin adenosyltransferase: F1D05_07535; cob(I)alamin adenosyltransferase: cobO (F1D05_36145).
2) Adenosyl cobyrinate a,c diamide <=> Adenosyl cobyrinate hexaamide. Adenosyl cobyrinate a,c diamide + 4 L-Glutamine + 4 ATP + 4 H2O <=> Adenosyl cobyrinate hexaamide + 4 L-Glutamate + 4 Orthophosphate + 4 ADP (R05225, EC 6.3.5.10). Catalysed by adenosylcobyric acid synthase: F1D05_37195.
3) Adenosyl cobyrinate hexaamide <=> Adenosyl cobinamide. Reaction R07302. No gene is listed for this step.
4) Adenosyl cobinamide <=> Adenosyl cobinamide phosphate. Adenosyl cobinamide + ATP <=> Adenosyl cobinamide phosphate + ADP (R05221, EC 2.7.1.156). Catalysed by adenosylcobinamide kinase / adenosylcobinamide-phosphate guanylyltransferase: F1D05_33940. Alternatively: Adenosyl cobinamide + GTP <=> Adenosyl cobinamide phosphate + GDP (R06558, EC 2.7.1.156). Catalysed by adenosylcobinamide kinase / adenosylcobinamide-phosphate guanylyltransferase: F1D05_33940.
5) Adenosyl cobinamide phosphate <=> Adenosine-GDP-cobinamide. Adenosyl cobinamide phosphate + GTP <=> Adenosine-GDP-cobinamide + Diphosphate (R05222, EC 2.7.7.62). Catalysed by adenosylcobinamide kinase / adenosylcobinamide-phosphate guanylyltransferase: F1D05_33940.
6) New starting compound: Dimethylbenzimidazole <=> N1-(5-Phospho-alpha-D-ribosyl)-5,6-dimethylbenzimidazole. Nicotinate D-ribonucleotide + Dimethylbenzimidazole <=> Nicotinate + N1-(5-Phospho-alpha-D-ribosyl)-5,6-dimethylbenzimidazole + H+ (R04148, EC 2.4.2.21). Catalysed by nicotinate-nucleotide--dimethylbenzimidazole phosphoribosyltransferase: cobT (F1D05_03535).
7) N1-(5-Phospho-alpha-D-ribosyl)-5,6-dimethylbenzimidazole <=> alpha-Ribazole. N1-(5-Phospho-alpha-D-ribosyl)-5,6-dimethylbenzimidazole + H2O <=> alpha-Ribazole + Orthophosphate (R04594, EC 3.1.3.73). Catalysed by ribonuclease H / adenosylcobalamin/alpha-ribazole phosphatase: F1D05_33100.
8) Adenosine-GDP-cobinamide + alpha-Ribazole <=> Cobamide coenzyme. Cobamide coenzyme + GMP <=> Adenosine-GDP-cobinamide + alpha-Ribazole (R05223, EC 2.7.8.26). Catalysed by adenosylcobinamide-GDP ribazoletransferase: F1D05_33935.

Reaction sequence 36 (genes listed for only part of it)
1) D-Glyceraldehyde 3-phosphate + Pyruvate <=> 1-Deoxy-D-xylulose 5-phosphate. Pyruvate + D-Glyceraldehyde 3-phosphate <=> 1-Deoxy-D-xylulose 5-phosphate + CO2 (R05636, EC 2.2.1.7). Catalysed by 1-deoxy-D-xylulose-5-phosphate synthase: dxs (F1D05_36900).
2) 1-Deoxy-D-xylulose 5-phosphate <=> 2-C-Methyl-D-erythritol 4-phosphate. 2-C-Methyl-D-erythritol 4-phosphate + NADP+ <=> 1-Deoxy-D-xylulose 5-phosphate + NADPH + H+ (R05688, EC 1.1.1.267). Catalysed by 1-deoxy-D-xylulose-5-phosphate reductoisomerase: F1D05_35500.
3) 2-C-Methyl-D-erythritol 4-phosphate <=> 4-(Cytidine 5'-diphospho)-2-C-methyl-D-erythritol. 2-C-Methyl-D-erythritol 4-phosphate + CTP <=> 4-(Cytidine 5'-diphospho)-2-C-methyl-D-erythritol + Diphosphate (R05633, EC 2.7.7.60). Catalysed by 2-C-methyl-D-erythritol 4-phosphate cytidylyltransferase: F1D05_25170.
4) 4-(Cytidine 5'-diphospho)-2-C-methyl-D-erythritol <=> 2-Phospho-4-(cytidine 5'-diphospho)-2-C-methyl-D-erythritol. 4-(Cytidine 5'-diphospho)-2-C-methyl-D-erythritol + ATP <=> 2-Phospho-4-(cytidine 5'-diphospho)-2-C-methyl-D-erythritol + ADP (R05634, EC 2.7.1.148). Catalysed by 4-diphosphocytidyl-2-C-methyl-D-erythritol kinase: F1D05_12930.
5) 2-Phospho-4-(cytidine 5'-diphospho)-2-C-methyl-D-erythritol <=> 2-C-Methyl-D-erythritol 2,4-cyclodiphosphate. Reaction R05637. No gene is listed for this step.
6) 2-C-Methyl-D-erythritol 2,4-cyclodiphosphate <=> 1-Hydroxy-2-methyl-2-butenyl 4-diphosphate. 2-C-Methyl-D-erythritol 2,4-cyclodiphosphate + 2 Reduced ferredoxin <=> 1-Hydroxy-2-methyl-2-butenyl 4-diphosphate + H2O + 2 Oxidized ferredoxin (R08689, EC 1.17.7.1). Catalysed by (E)-4-hydroxy-3-methylbut-2-enyl-diphosphate synthase: ispG (F1D05_35510). Alternatively: 1-Hydroxy-2-methyl-2-butenyl 4-diphosphate + H2O + Oxidized flavodoxin <=> 2-C-Methyl-D-erythritol 2,4-cyclodiphosphate + Reduced flavodoxin (R10859, EC 1.17.7.3). Catalysed by (E)-4-hydroxy-3-methylbut-2-enyl-diphosphate synthase: ispG.
7) 1-Hydroxy-2-methyl-2-butenyl 4-diphosphate <=> Isopentenyl diphosphate. 1-Hydroxy-2-methyl-2-butenyl 4-diphosphate + 2 Reduced ferredoxin + 2 H+ <=> Isopentenyl diphosphate + 2 Oxidized ferredoxin + H2O (R05884, EC 1.17.7.4). Catalysed by 4-hydroxy-3-methylbut-2-en-1-yl diphosphate reductase: F1D05_12110.
8) Isopentenyl diphosphate <=> Dimethylallyl diphosphate (R01123, EC 5.3.3.2). Catalysed by isopentenyl-diphosphate Delta-isomerase: F1D05_29180.

Reaction sequence 37 (genes listed for only part of it)
1) Uroporphyrinogen III <=> Precorrin 2. Reaction R03194 (cobA, F1D05_16590), as in step 6 of reaction sequence 8.
2) Precorrin 2 <=> Precorrin 3A. Reaction R03948. No gene is listed for this step.

The pathway described above: Metabolic pathways - Kribbella qitaiheensis
KEGG pathway kqi01100
